One subsystem of Kiwi (AsaLap/PlantGEMs), a genome-scale metabolic model of an organism or community that the file does not name: 4 reactions and 5 genes.

1. 2-dehydro-3-deoxyphosphooctonate aldolase, putative / phospho-2-dehydro-3-deoxyoctonate aldolase, putative / 3-deoxy-D-manno-octulosonic acid 8-phosphate synthetase, putative, EC 2.5.1.55
   D-Arabinose 5-phosphate + Phosphoenolpyruvate_c + H2O_c -> 3-Deoxy-D-manno-octulosonate 8-phosphate + Orthophosphate_c  (cytosol)
   Genes: PSR92602

2. cytidylyltransferase family, EC 2.7.7.38
   3-Deoxy-D-manno-octulosonate + CTP_c -> CMP-3-deoxy-D-manno-octulosonate + Pyrophosphate_c  (cytosol)
   Genes: PSS16188 or PSS05600 or PSS24640

3. 3-deoxy-D-manno-octulosonic acid transferase - related, EC 2.-.-.-
   2,3,2'3'-Tetrakis(3-hydroxytetradecanoyl)-D-glucosaminyl-1,6-beta-D-glucosamine 1,4'-bisphosphate + CMP-3-deoxy-D-manno-octulosonate -> 3-Deoxy-D-manno-octulosonyl-lipid IV(A) + CMP  (cytosol)
   Genes: PSR98330

4. 3-deoxy-D-manno-octulosonic acid transferase - related, EC 2.-.-.-
   3-Deoxy-D-manno-octulosonyl-lipid IV(A) + CMP-3-deoxy-D-manno-octulosonate -> Di[3-deoxy-D-manno-octulosonyl]-lipid IV(A) + CMP  (cytosol)
   Genes: PSR98330

Subsystem: Lipopolysaccharide biosynthesis